blankName (saracardoso/Metabolic_Models): Glucocorticoid biosynthesis
Organism: Homo sapiens
11 reactions and 8 genes.

1. MAR01979, EC 1.1.1.145
   NAD+ + pregnenolone -> H+ + NADH + pregn-5-ene-3,20-dione  (cytosol)
   Genes: HSD3B1 or HSD3B2
   Evidence: PMID 2243100, 2770297, 1944309, 12832414
   Rhea 43925, 43924; KEGG R02216; MetaNetX MNXR123732 Closed in the default model.

2. MAR01980, EC 5.3.3.1
   pregn-5-ene-3,20-dione -> progesterone  (cytosol)
   Genes: HSD3B1 or HSD3B2
   Evidence: PMID 2243100, 2770297, 1944309, 12832414
   Rhea 43929, 43928; MetaNetX MNXR123733 Closed in the default model.

3. MAR01981, EC 1.14.99.9
   H+ + NADPH + O2 + progesterone -> 17alpha-hydroxyprogesterone + H2O + NADP+  (cytosol)
   Genes: CYP17A1
   Evidence: PMID 10406467
   MetaNetX MNXR124743 Closed in the default model.

4. MAR01985, EC 1.14.99.-
   17alpha-hydroxyprogesterone + NADPH + O2 -> 4-androstene-3,17-dione + acetate + H2O + NADP+  (cytosol)
   Genes: CYP17A1 or BCO2
   Evidence: PMID 7578007, 10049998, 10049998, 7578007
   KEGG R08206; MetaNetX MNXR102258

5. MAR01988, EC 1.14.99.10
   17alpha-hydroxyprogesterone + H+ + NADPH + O2 -> 11-deoxycortisol + H2O + NADP+  (cytosol)
   Genes: CYP21A2
   Evidence: PMID 3487786, 3038528
   MetaNetX MNXR124767

6. MAR01987, EC 1.14.99.-
   17alpha-hydroxyprogesterone + NADPH + O2 <-> 4-androstene-3,17-dione + acetate + H2O + NADP+  (endoplasmic reticulum)
   Genes: CYP17A1 or BCO2
   Evidence: PMID 7578007, 10049998, 10049998, 7578007
   KEGG R08206

7. MAR01995, EC 1.14.15.4
   11-deoxycortisol + H+ + NADPH + O2 -> cortisol + H2O + NADP+  (mitochondria)
   Genes: CYP11B1 or CYP11B2
   Evidence: PMID 2592361, 1741400, 9536209
   KEGG R02843; MetaNetX MNXR107770, MNXR124769 Closed in the default model.

8. MAR02000, EC 1.14.15.4, 1.14.99.-
   cortisol + H+ + 2 NADPH + O2 -> 11beta-hydroxyandrost-4-ene-3,17-dione + acetate + 2 H2O + 2 NADP+  (mitochondria)
   Genes: CYP17A1 or CYP11B1 or CYP11B2 or BCO2
   Evidence: PMID 10049998
   MetaNetX MNXR103723

9. MAR01996, EC 1.1.1.146
   cortisol + NADP+ -> cortisone + H+ + NADPH  (cytosol)
   Genes: HSD11B1
   Evidence: PMID 1885595
   KEGG R02836; MetaNetX MNXR107764

10. MAR01999, EC 1.14.15.4, 1.14.99.9
   cortisol + H+ + 2 NADPH + O2 -> 11beta-hydroxyandrost-4-ene-3,17-dione + acetate + 2 H2O + 2 NADP+  (cytosol)
   Genes: CYP17A1 or CYP11B1 or CYP11B2 or BCO2
   Evidence: PMID 10049998
   MetaNetX MNXR103723

11. MAR02001, EC 1.14.15.4, 1.14.99.-
   cortisol + H+ + 2 NADPH + O2 -> 11beta-hydroxyandrost-4-ene-3,17-dione + acetate + 2 H2O + 2 NADP+  (endoplasmic reticulum)
   Genes: CYP17A1 or CYP11B1 or CYP11B2 or BCO2
   Evidence: PMID 10049998
   MetaNetX MNXR103724 Closed in the default model.